One subsystem of UTI89 (PaulineGHG/aucomana), a genome-scale metabolic model of an organism or community that the file does not name: 8 reactions and 21 genes.

- (S)-malate <=> H2O + fumarate in the cytosol. fumarate hydratase class II, encoded by (UTI89_C4715) or (UTI89_C1799) or (UTI89_C1800).
- an electron-transfer quinone + succinate <=> an electron-transfer quinol + fumarate in the cytosol. fumarate reductase 13 kDa hydrophobic protein, encoded by (UTI89_C4753) or (UTI89_C4754) or (UTI89_C0720) or (UTI89_C0719) or (UTI89_C4751) or (UTI89_C4752) or (UTI89_C0718) or (UTI89_C0120) or (UTI89_C0717).
- an electron-transfer quinone + (S)-malate <=> an electron-transfer quinol + oxaloacetate in the cytosol. malate dehydrogenase, encoded by UTI89_C2490.
- acetyl-CoA + H2O + oxaloacetate => citrate + coenzyme A + H+ in the cytosol. putative citrate synthase, encoded by (UTI89_C0364) or (UTI89_C0715) or (UTI89_C0716).
- citrate <=> cis-aconitate + H2O in the cytosol. aconitate hydratase 2, encoded by (UTI89_C1547) or (UTI89_C0131) or (UTI89_C0769).
- cis-aconitate + H2O <=> D-threo-isocitrate in the cytosol. cis-aconitate hydratase, encoded by (UTI89_C0131) or (UTI89_C1547) or (UTI89_C0769).
- D-threo-isocitrate + NADP+ <=> 2-oxoglutarate + CO2 + NADPH in the cytosol. NADP Isocitrate dehydrogenase, encoded by UTI89_C1266.
- phosphoenolpyruvate + hydrogencarbonate => phosphate + oxaloacetate in the cytosol. phosphoenolpyruvate carboxylase subunit, encoded by UTI89_C4547.

Subsystem: partial TCA cycle (obligate autotrophs)